One subsystem of SRR9206206.asm1 (Gibbons-Lab/2021_microbiome_course_data), a genome-scale metabolic model of an organism or community that the file does not name: 7 reactions and 3 genes.
The model file names no subsystems; reactions are grouped by the subsystem or pathway that their identifiers have in BiGG, VMH, KEGG or MetaCyc, so a group may be only a fragment of its pathway.

1. 3  nucleotidase  3  AMP, EC 3.1.3.6
   3 AMP + H2O ⇌ Adenosine + Phosphate  (cytosol)
   Genes: k141_336_108

2. 3  nucleotidase  3  UMP, EC 3.1.3.6
   3 UMP + H2O ⇌ Phosphate + Uridine  (cytosol)
   Genes: k141_336_108

3. 3  nucleotidase  3  cMP, EC 3.1.3.6
   3 CMP + H2O ⇌ Cytidine + Phosphate  (cytosol)
   Genes: k141_336_108

4. 3  nucleotidase  guanosine 3  phosphate, EC 3.1.3.6
   Guanosine 3 phosphate + H2O ⇌ Guanosine + Phosphate  (cytosol)
   Genes: k141_336_108

5. Deoxycytidine kinase, EC 2.7.1.145, 2.7.1.213, 2.7.1.74
   ATP + Deoxycytidine → ADP + DCMP + H+  (cytosol)
   Genes: k141_907_306

6. Phosphoribosylformylglycinamidine synthase, EC 6.3.5.3
   ATP + N2-Formyl-N1-(5-phospho-D-ribosyl)glycinamide + L-Glutamine + H2O → ADP + 2-(Formamido)-N1-(5-phospho-D-ribosyl)acetamidine + L-Glutamate + 2 H+ + Phosphate  (cytosol)
   Genes: k141_1685_23

7. Uricase, EC 1.7.3.3
   2 H2O + O2 + Urate → Allantoin + CO2 + Hydrogen peroxide  (cytosol)

Subsystem: Nucleotides and nucleic acids